Path2Models BMID000000140612: Atrazine degradation
Organism: Rhodobacter sphaeroides (strain ATCC 17023 / 2.4.1 / NCIB 8253 / DSM 158)
2 reactions and 8 genes.
The model assigns no subsystems; reactions are grouped by the KEGG pathway of their KEGG reaction, so a group may be only a fragment of its pathway. Arrows are two-way because the pipeline did not curate directions.

- 2 H(+) + urea + H2O ⇌ CO(2) + 2 NH4(+) in the intracellular. Urea amidohydrolase (EC 3.5.1.5), encoded by RSP_0308 or RSP_0309 or RSP_6111 or MetaCyc_GJAS_1964_MONOMER or MetaCyc_GJAS_1967_MONOMER or MetaCyc_GJAS_1968_MONOMER.
- 3 H(+) + urea-1-carboxylate + H2O ⇌ 2 CO(2) + 2 NH4(+) in the intracellular. urea-1-carboxylate amidohydrolase (EC 3.5.1.54), encoded by RSP_3449 or MetaCyc_GJAS_3579_MONOMER.

Genes: RSP_0308, RSP_0309, RSP_6111, MetaCyc_GJAS_1964_MONOMER, MetaCyc_GJAS_1967_MONOMER, MetaCyc_GJAS_1968_MONOMER, RSP_3449, MetaCyc_GJAS_3579_MONOMER